# Pantothenate and CoA biosynthesis - Microbacterium sp. Clip185
KEGG pathway mcli00770
Organism: Microbacterium sp. Clip185 (Prokaryotes > Bacteria > Actinomycetota > Microbacterium)
Projected from a reference pathway through KEGG orthologs, so not all of it need apply to this organism.
Only part of this genome's gene assignments is listed here.
Class: Metabolism > Metabolism of cofactors and vitamins

[Reactions]
* Pantetheine 4'-phosphate <=> Dephospho-CoA. ATP + Pantetheine 4'-phosphate <=> Diphosphate + Dephospho-CoA (R03035, EC 2.7.7.3). Catalysed by pantetheine-phosphate adenylyltransferase: coaD (PQV94_08810).
* (R)-Pantoate + beta-Alanine => Pantothenate. ATP + (R)-Pantoate + beta-Alanine <=> AMP + Diphosphate + Pantothenate (R02473, EC 6.3.2.1). Catalysed by pantoate--beta-alanine ligase: panC (PQV94_14705).
* Pantothenate => D-4'-Phosphopantothenate. ATP + Pantothenate <=> ADP + D-4'-Phosphopantothenate (R03018, EC 2.7.1.33). Catalysed by type I pantothenate kinase: coaA (PQV94_03365).
* Pyruvate => (S)-2-Acetolactate. (S)-2-Acetolactate + CO2 <=> 2 Pyruvate (R00226, EC 2.2.1.6). Catalysed by acetolactate synthase I/III small subunit: ilvN (PQV94_09125).
* (S)-2-Acetolactate => (R)-2,3-Dihydroxy-3-methylbutanoate. (R)-2,3-Dihydroxy-3-methylbutanoate + NADP+ <=> (S)-2-Acetolactate + NADPH + H+ (R04439, EC 1.1.1.86). Catalysed by ketol-acid reductoisomerase: ilvC (PQV94_09120).
* Pantetheine => Pantetheine 4'-phosphate. ATP + Pantetheine <=> ADP + Pantetheine 4'-phosphate (R02971, EC 2.7.1.33). Catalysed by type I pantothenate kinase: coaA.
* N-((R)-Pantothenoyl)-L-cysteine => (R)-4'-Phosphopantothenoyl-L-cysteine. ATP + N-((R)-Pantothenoyl)-L-cysteine <=> ADP + (R)-4'-Phosphopantothenoyl-L-cysteine (R04391, EC 2.7.1.33). Catalysed by type I pantothenate kinase: coaA.

[Modules complete in this genome]
* Coenzyme A biosynthesis, pantothenate => CoA (M00120)
